Pentose phosphate pathway in Streptococcus pneumoniae GA19690
Subsystem of AGORA2 Streptococcus pneumoniae GA19690, a genome-scale metabolic model of Streptococcus pneumoniae GA19690, version 2.01. It holds 17 reactions and 18 genes.

1. 2-dehydro-3-deoxy-D-gluconate-6-phosphate (EDA_R), EC 4.1.2.14
   2-Dehydro-3-deoxy-D-gluconate 6-phosphate ⇌ Glyceraldehyde 3-phosphate + Pyruvate  (cytosol)
   Genes: 760800.3.289_1.peg

2. Transketolase (TKT1), EC 2.2.1.1
   alpha-D-Ribose 5-phosphate + D-xylulose 5-phosphate(2-) ⇌ Glyceraldehyde 3-phosphate + Sedoheptulose 7-phosphate  (cytosol)
   Genes: 760800.3.1110_44.peg or 760800.3.1111_43.peg or 760800.3.1623_42.peg or 760800.3.2016_42.peg or 760800.3.786_43.peg or 760800.3.787_44.peg

3. Transketolase (TKT2), EC 2.2.1.1
   D-Erythrose 4-phosphate + D-xylulose 5-phosphate(2-) ⇌ D-Fructose 6-phosphate + Glyceraldehyde 3-phosphate  (cytosol)
   Genes: 760800.3.1110_44.peg or 760800.3.1111_43.peg or 760800.3.1623_42.peg or 760800.3.2016_42.peg or 760800.3.786_43.peg or 760800.3.787_44.peg

4. ATPSedoheptulose 7-phosphate 1-phosphotransferase (PFK_3), EC 2.7.1.11
   ATP + Sedoheptulose 7-phosphate → ADP + H+ + Sedoheptulose 1,7-bisphosphate  (cytosol)
   Genes: SPAR59_RS07670

5. Sedoheptulose 1,7-bisphosphate D-glyceraldehyde-3-phosphate-lyase (FBA3), EC 4.1.2.13
   Sedoheptulose 1,7-bisphosphate ⇌ Dihydroxyacetone phosphate + D-Erythrose 4-phosphate  (cytosol)
   Genes: SPAR59_RS05655

6. beta-D-Glucose-6-phosphateNADP+ 1-oxoreductase (G6PBDH), EC 1.1.1.49
   beta-D-glucose 6-phosphate + NADP+ ⇌ 6-phospho-D-glucono-1,5-lactone + H+ + NADPH  (cytosol)
   Genes: 760800.3.1284_46.peg

7. 6-Phosphogluconolactonase (PGL), EC 3.1.1.31
   6-phospho-D-glucono-1,5-lactone + H2O → 6-Phospho-D-gluconate + H+  (cytosol)
   Genes: 760800.3.1514_32.peg

8. Phosphogluconate Dehydrogenase (GND), EC 1.1.1.351, 1.1.1.44
   6-Phospho-D-gluconate + NADP+ → CO2 + NADPH + D-ribulose 5-phosphate(2-)  (cytosol)
   Genes: 760800.3.337_18.peg

9. Ribulose 5-Phosphate 3-Epimerase (RPE), EC 5.1.3.1
   D-ribulose 5-phosphate(2-) ⇌ D-xylulose 5-phosphate(2-)  (cytosol)
   Genes: SPAR59_RS12665 or SPAR59_RS10870

10. Ribose-5-Phosphate Isomerase (RPI), EC 5.3.1.6
   alpha-D-Ribose 5-phosphate ⇌ D-ribulose 5-phosphate(2-)  (cytosol)

11. glucose 6-phosphate dehydrogenase (G6PDH2)
   D-Glucose 6-phosphate + NADP+ → 6-phospho-D-glucono-1,5-lactone + H+ + NADPH  (cytosol)
   Genes: 760800.3.1284_46.peg

12. Phosphopentomutase (PPM), EC 5.4.2.-, 5.4.2.2, 5.4.2.7
   alpha-D-Ribose 1-phosphate ⇌ alpha-D-Ribose 5-phosphate  (cytosol)
   Genes: SPAR59_RS07310

13. Phosphoribosylpyrophosphate Synthetase (PRPPS), EC 2.7.6.1
   ATP + alpha-D-Ribose 5-phosphate ⇌ AMP + H+ + 5-Phospho-alpha-D-ribose 1-diphosphate  (cytosol)
   Genes: SPAR59_RS08700 or SPAR59_RS03200

14. L-ribulokinase (L-ribulose) (RBK_L1), EC 2.7.1.16
   ATP + L-Ribulose → ADP + H+ + L-Ribulose 5-phosphate  (cytosol)

15. Xylitol Dehydrogenase (D-Xyulose-Forming) (XYLTD_Dr), EC 1.1.1.9
   NAD+ + xylitol ⇌ H+ + NADH + D-xylulose  (cytosol)
   Genes: SPAR59_RS09410

16. Xylulokinase (XYLK), EC 2.7.1.17
   ATP + D-xylulose → ADP + H+ + D-xylulose 5-phosphate(2-)  (cytosol)

17. 2-Deoxy-D-Ribose 1-Phosphate 1, 5-Phosphomutase Ec:5.4.2.7 (r0570)
   2-Deoxy-D-ribose 1-phosphate ⇌ 2-deoxy-D-ribose 5-phosphate(2-)  (cytosol)
   Genes: SPAR59_RS07310

Genes: 760800.3.289_1.peg, SPAR59_RS05655, 760800.3.1284_46.peg, 760800.3.337_18.peg, SPAR59_RS07670, 760800.3.1514_32.peg, SPAR59_RS07310, SPAR59_RS08700, SPAR59_RS03200, SPAR59_RS12665, SPAR59_RS10870, 760800.3.1110_44.peg, 760800.3.1111_43.peg, 760800.3.1623_42.peg, 760800.3.2016_42.peg, 760800.3.786_43.peg, 760800.3.787_44.peg, SPAR59_RS09410